De Novo Triacylglycerol Biosynthesis TG(14:0/22:5(7Z,10Z,13Z,16Z,19Z)/18:4(6Z,9Z,12Z,15Z)) (PW169352)

Organism: Rattus norvegicus
Category: Metabolic
Propagated by homology from PW017766

Summary:
A triglyceride (TG, triacylglycerol, TAG, or triacylglyceride) is an ester derived from glycerol and three fatty acids. Triglycerides are the main constituents of body fat in humans and other animals, as well as vegetable fat. They are also present in the blood to enable the bidirectional transference of adipose fat and blood glucose from the liver, and are a major component of human skin oils. (Wikipedia) De novo biosynthesis of triglycerides is also known as the phosphatidic acid pathway, and it is mainly associated with the liver and adipose tissue. All membrane-localized enzymes are coloured dark green in the image. First, dihydroxyacetone phosphate (or glycerone phosphate) from glycolysis is used by the cytosolic enzyme glycerol-3-phosphate dehydrogenase [NAD(+)] to synthesize sn-glycerol 3-phosphate. Second, the mitochondrial outer membrane enzyme glycerol-3-phosphate acyltransferase esterifies an acyl-group to the sn-1 position of sn-glycerol 3-phosphate to form 1-acyl-sn-glycerol 3-phosphate (lysophosphatidic acid or LPA). The next three steps are localized to the endoplasmic reticulum membrane. The enzyme 1-acyl-sn-glycerol-3-phosphate acyltransferase converts LPA into phosphatidic acid (1,2-diacyl-sn-glycerol 3-phosphate) by esterifying an acyl-group to the sn-2 position of the glycerol backbone. Next, magnesium-dependent phosphatidate phosphatase catalyzes the conversion of phosphatidic acid into diacylglycerol. Last, the enzyme diacylglycerol O-acyltransferase synthesizes triacylglycerol from diacylglycerol and a fatty acyl-CoA.

Proteins:
Glycerol-3-phosphate dehydrogenase [NAD(+)], cytoplasmic (Gpd1, Q5I0F4)

Metabolites:
Clupanodonoyl-CoA; Coenzyme A; DG(14:0/22:5(7Z,10Z,13Z,16Z,19Z)/0:0); Dihydroxyacetone phosphate; Glycerol 3-phosphate; Hydrogen Ion; LysoPA(14:0/0:0); NAD; NADH; PA(14:0/22:5(7Z,10Z,13Z,16Z,19Z)); Phosphate; Stearidonoyl-CoA; Tetradecanoyl-CoA ; TG(14:0/22:5(7Z,10Z,13Z,16Z,19Z)/18:4(6Z,9Z,12Z,15Z)); Water

Reactions among these elements:
1. Dihydroxyacetone phosphate + NADH => Glycerol 3-phosphate + NAD; enzyme: Glycerol-3-phosphate dehydrogenase [NAD(+)], cytoplasmic
2. Tetradecanoyl-CoA  + Glycerol 3-phosphate => Coenzyme A + LysoPA(14:0/0:0); enzyme: Glycerol-3-phosphate acyltransferase (Gpat2), glycerol-3-phosphate acyltransferase
3. LysoPA(14:0/0:0) + Clupanodonoyl-CoA => Coenzyme A + PA(14:0/22:5(7Z,10Z,13Z,16Z,19Z)); enzyme: 1-Acyl-sn-glycerol-3-phosphate acyltransferase
4. PA(14:0/22:5(7Z,10Z,13Z,16Z,19Z)) + Water => DG(14:0/22:5(7Z,10Z,13Z,16Z,19Z)/0:0) + Phosphate; enzyme: Phosphatidate phosphatase
5. DG(14:0/22:5(7Z,10Z,13Z,16Z,19Z)/0:0) + Stearidonoyl-CoA => TG(14:0/22:5(7Z,10Z,13Z,16Z,19Z)/18:4(6Z,9Z,12Z,15Z)) + Coenzyme A; enzyme: Diacylglycerol O-acyltransferase